A KEGG organism pathway
Organism: Acinetobacter sp. AS23 (Prokaryotes > Bacteria > other Gammaproteobacteria > Acinetobacter)
Projected from a reference pathway through KEGG orthologs, so not all of it need apply to this organism.
Only part of this genome's gene assignments is listed here.

Reaction sequence 1 (genes listed for only part of it)
(1) Oxaloacetate => Phosphoenolpyruvate. Reaction R00431 or R00726 or R00341.
(2) Phosphoenolpyruvate <=> 2-Phospho-D-glycerate. Reaction R00658.
(3) 2-Phospho-D-glycerate <=> 3-Phospho-D-glycerate (R01518, EC 5.4.2.12). Catalysed by 2,3-bisphosphoglycerate-independent phosphoglycerate mutase: gpmI (K6I41_17810).
(4) 3-Phospho-D-glycerate <=> 3-Phospho-D-glyceroyl phosphate. Reaction R01512.
(5) 3-Phospho-D-glyceroyl phosphate <=> D-Glyceraldehyde 3-phosphate. D-Glyceraldehyde 3-phosphate + Orthophosphate + NAD+ <=> 3-Phospho-D-glyceroyl phosphate + NADH + H+ (R01061, EC 1.2.1.12). Catalysed by glyceraldehyde 3-phosphate dehydrogenase (phosphorylating): gap (K6I41_13070).
(6) D-Glyceraldehyde 3-phosphate <=> Glycerone phosphate (R01015, EC 5.3.1.1). Catalysed by triosephosphate isomerase (TIM): tpiA (K6I41_17315).
(7) Glycerone phosphate + D-Glyceraldehyde 3-phosphate <=> D-Fructose 1,6-bisphosphate. Reaction R01068.
(8) D-Fructose 1,6-bisphosphate => D-Fructose 6-phosphate. D-Fructose 1,6-bisphosphate + H2O <=> D-Fructose 6-phosphate + Orthophosphate (R00762, EC 3.1.3.11). Catalysed by fructose-1,6-bisphosphatase I: K6I41_04495.

Reaction sequence 2
(1) Pyruvate + Thiamin diphosphate => 2-(alpha-Hydroxyethyl)thiamine diphosphate. Pyruvate + Thiamin diphosphate <=> 2-(alpha-Hydroxyethyl)thiamine diphosphate + CO2 (R00014, EC 1.2.4.1). Catalysed by pyruvate dehydrogenase E1 component: aceE (K6I41_00765).
(2) 2-(alpha-Hydroxyethyl)thiamine diphosphate + Enzyme N6-(lipoyl)lysine <=> [Dihydrolipoyllysine-residue acetyltransferase] S-acetyldihydrolipoyllysine + Thiamin diphosphate (R03270, EC 1.2.4.1). Catalysed by pyruvate dehydrogenase E1 component: aceE.
(3) [Dihydrolipoyllysine-residue acetyltransferase] S-acetyldihydrolipoyllysine <=> Acetyl-CoA + Enzyme N6-(dihydrolipoyl)lysine. Acetyl-CoA + Enzyme N6-(dihydrolipoyl)lysine <=> CoA + [Dihydrolipoyllysine-residue acetyltransferase] S-acetyldihydrolipoyllysine (R02569, EC 2.3.1.12). Catalysed by pyruvate dehydrogenase E2 component (dihydrolipoyllysine-residue acetyltransferase): K6I41_09725.
- Alternative to steps 1-3: Pyruvate => Acetyl-CoA. Pyruvate + CoA + NAD+ <=> Acetyl-CoA + CO2 + NADH + H+ (R00209, EC 1.2.1.104). Catalysed by pyruvate dehydrogenase E1 component: aceE; dihydrolipoyl dehydrogenase: K6I41_02670; pyruvate dehydrogenase E2 component (dihydrolipoyllysine-residue acetyltransferase): K6I41_09725.
(4) Enzyme N6-(dihydrolipoyl)lysine <=> Enzyme N6-(lipoyl)lysine. Enzyme N6-(dihydrolipoyl)lysine + NAD+ <=> Enzyme N6-(lipoyl)lysine + NADH + H+ (R07618, EC 1.8.1.4). Catalysed by dihydrolipoyl dehydrogenase: K6I41_02670.

Further reactions
- alpha-D-Glucose 6-phosphate <=> D-Fructose 6-phosphate (R13199, EC 5.3.1.9). Catalysed by glucose-6-phosphate isomerase: pgi (K6I41_18600).
- alpha-D-Glucose 6-phosphate <=> beta-D-Glucose 6-phosphate (R02739, EC 5.3.1.9). Catalysed by glucose-6-phosphate isomerase: pgi.
- alpha-D-Glucose 6-phosphate <=> beta-D-Fructose 6-phosphate (R02740, EC 5.3.1.9). Catalysed by glucose-6-phosphate isomerase: pgi.
- Acetaldehyde <=> Acetate. Acetaldehyde + NADP+ + H2O <=> Acetate + NADPH + H+ (R00711, EC 1.2.1.-). Catalysed by aldehyde dehydrogenase: K6I41_06775.
- Ethanol <=> Acetaldehyde. Ethanol + NADP+ <=> Acetaldehyde + NADPH + H+ (R00746, EC 1.1.1.2). Catalysed by alcohol/geraniol dehydrogenase (NADP+): K6I41_00225.
- D-Glucose 1-phosphate <=> alpha-D-Glucose 6-phosphate (R00959, EC 5.4.2.2). Catalysed by phosphomannomutase / phosphoglucomutase: K6I41_14770.

Name of this pathway: Glycolysis / Gluconeogenesis - Acinetobacter sp. AS23
KEGG pathway aasz00010
Class: Metabolism > Carbohydrate metabolism

Modules complete in this genome
- Gluconeogenesis, oxaloacetate => fructose-6P (M00003)
- Pyruvate oxidation, pyruvate => acetyl-CoA (M00307)
